Pathway: Vancomycin resistance - Bacillus velezensis FZB42
KEGG pathway bay01502
Organism: Bacillus velezensis FZB42 (Prokaryotes > Bacteria > Bacilli > Bacillus)
Derived from the reference map by orthology, which does not show that the pathway is active here.
Class: Human Diseases > Drug resistance: antimicrobial

[Genes]
* RBAM_004900: D-alanine--D-alanine ligase [K01921; EC 6.3.2.4]
* alr (RBAM_004980): alanine racemase [K01775; EC 5.1.1.1]
* alr (RBAM_022540): alanine racemase [K01775; EC 5.1.1.1]
* RBAM_004910: UDP-N-acetylmuramoyl-tripeptide--D-alanyl-D-alanine ligase [K01929; EC 6.3.2.10]
* RBAM_015050: phospho-N-acetylmuramoyl-pentapeptide-transferase [K01000; EC 2.7.8.13]
* murG (RBAM_015080): undecaprenyldiphospho-muramoylpentapeptide beta-N-acetylglucosaminyltransferase [K02563; EC 2.4.1.227]
* RBAM_019410: M15 family metallopeptidase [K07260; EC 3.4.17.14]
